Nitrotoluene degradation in Campylobacter jejuni subsp. jejuni NCTC 11168 = ATCC 700819
Subsystem of 192222.6 (emmamglass/PATHGENN), a genome-scale metabolic model of Campylobacter jejuni subsp. jejuni NCTC 11168 = ATCC 700819. It holds 3 reactions and 3 genes.
The model file names no subsystems; reactions are grouped by the subsystem or pathway that their identifiers have in BiGG, VMH, KEGG or MetaCyc, so a group may be only a fragment of its pathway.
The model names genes by KEGG entries, such as arb:A9P82_08655. These are probably homologs, not this organism's own genes.

- Trinitrotoluene + 2 NADPH + 2 H+ <-> 4-Hydroxylamino-2,6-dinitrotoluene + 2 NADP + H2O in the cytosol. rxn07804 (EC 1.-.-.-), encoded by arb:A9P82_08655 or poi:BOP93_21200 or plul:FOB45_06490.
- 2 NADH + 2 H+ + Trinitrotoluene <-> 2 NAD + H2O + 4-Hydroxylamino-2,6-dinitrotoluene in the cytosol. rxn07807 (EC 1.-.-.-), encoded by arb:A9P82_08655 or poi:BOP93_21200 or plul:FOB45_06490.
- 2 NADH + 2 H+ + Trinitrotoluene <-> 2-Hydroxylamino-4,6-dinitrotoluene + H2O + 2 NAD in the cytosol. rxn07832 (EC 1.-.-.-), encoded by arb:A9P82_08655 or poi:BOP93_21200 or plul:FOB45_06490.